A KEGG organism pathway
Organism: Pseudodesulfovibrio sediminis (Prokaryotes > Bacteria > Thermodesulfobacteriota > Pseudodesulfovibrio)
Derived from the reference map by orthology, which does not show that the pathway is active here.

## Reaction sequence 1
(1) Glycerone phosphate <=> D-Glyceraldehyde 3-phosphate. D-Glyceraldehyde 3-phosphate <=> Glycerone phosphate (R01015, EC 5.3.1.1). Catalysed by triosephosphate isomerase (TIM): tpiA (PSDVSF_03970).
(2) D-Glyceraldehyde 3-phosphate <=> 3-Phospho-D-glyceroyl phosphate. D-Glyceraldehyde 3-phosphate + Orthophosphate + NAD+ <=> 3-Phospho-D-glyceroyl phosphate + NADH + H+ (R01061, EC 1.2.1.12). Catalysed by glyceraldehyde 3-phosphate dehydrogenase (phosphorylating): gap-2 (PSDVSF_02860), gap-1 (PSDVSF_13300).
(3) 3-Phospho-D-glyceroyl phosphate <=> 3-Phospho-D-glycerate. ATP + 3-Phospho-D-glycerate <=> ADP + 3-Phospho-D-glyceroyl phosphate (R01512, EC 2.7.2.3). Catalysed by phosphoglycerate kinase: pgk (PSDVSF_03960).
(4) 3-Phospho-D-glycerate <=> 2-Phospho-D-glycerate. 2-Phospho-D-glycerate <=> 3-Phospho-D-glycerate (R01518, EC 5.4.2.11, 5.4.2.12). Catalysed by 2,3-bisphosphoglycerate-dependent phosphoglycerate mutase: gpmA (PSDVSF_07110); 2,3-bisphosphoglycerate-independent phosphoglycerate mutase: gpmI (PSDVSF_02350); 2,3-bisphosphoglycerate-independent phosphoglycerate mutase: apgM (PSDVSF_05220).
(5) 2-Phospho-D-glycerate <=> Phosphoenolpyruvate. 2-Phospho-D-glycerate <=> Phosphoenolpyruvate + H2O (R00658, EC 4.2.1.11). Catalysed by enolase 1/2/3: eno (PSDVSF_24650).
(6) Phosphoenolpyruvate => Pyruvate. ATP + Pyruvate <=> ADP + Phosphoenolpyruvate (R00200, EC 2.7.1.40). Catalysed by pyruvate kinase: pyk (PSDVSF_15860).

## Reaction sequence 2
(1) D-Fructose 6-phosphate + D-Glyceraldehyde 3-phosphate <=> D-Erythrose 4-phosphate + D-Xylulose 5-phosphate (R01067, EC 2.2.1.1). Catalysed by transketolase: PSDVSF_07550, PSDVSF_20670.
(2) D-Erythrose 4-phosphate + D-Fructose 6-phosphate <=> Sedoheptulose 7-phosphate + D-Glyceraldehyde 3-phosphate. Sedoheptulose 7-phosphate + D-Glyceraldehyde 3-phosphate <=> D-Erythrose 4-phosphate + D-Fructose 6-phosphate (R08575, EC 2.2.1.2). Catalysed by transaldolase: PSDVSF_18060.
(3) Sedoheptulose 7-phosphate + D-Glyceraldehyde 3-phosphate <=> D-Ribose 5-phosphate + D-Xylulose 5-phosphate (R01641, EC 2.2.1.1). Catalysed by transketolase: PSDVSF_07550, PSDVSF_20670.
(4) D-Xylulose 5-phosphate <=> D-Ribulose 5-phosphate. D-Ribulose 5-phosphate <=> D-Xylulose 5-phosphate (R01529, EC 5.1.3.1). Catalysed by ribulose-phosphate 3-epimerase: rpe (PSDVSF_35300).
(5) D-Ribulose 5-phosphate <=> D-Ribose 5-phosphate. D-Ribose 5-phosphate <=> D-Ribulose 5-phosphate (R01056, EC 5.3.1.6). Catalysed by ribose 5-phosphate isomerase B: PSDVSF_20660.

## Reaction sequence 3
(1) Glycine + Lipoylprotein <=> [Protein]-S8-aminomethyldihydrolipoyllysine + CO2 (R03425, EC 1.4.4.2). Catalysed by glycine cleavage system P protein (glycine dehydrogenase) subunit 1: gcvPA (PSDVSF_00270); glycine cleavage system P protein (glycine dehydrogenase) subunit 2: gcvPB (PSDVSF_00260).
(2) [Protein]-S8-aminomethyldihydrolipoyllysine + Tetrahydrofolate <=> Dihydrolipoylprotein + 5,10-Methylenetetrahydrofolate + Ammonia (R04125, EC 2.1.2.10). Catalysed by glycine cleavage system T protein (aminomethyltransferase): gcvT (PSDVSF_03910).
(3) Dihydrolipoylprotein => Lipoylprotein. Dihydrolipoylprotein + NAD+ <=> Lipoylprotein + NADH + H+ (R03815, EC 1.8.1.4). Catalysed by dihydrolipoyl dehydrogenase: lpdA (PSDVSF_00250).
(4) From the substrate of step 2: Glycine + Tetrahydrofolate => Ammonia + 5,10-Methylenetetrahydrofolate. Glycine + Tetrahydrofolate + NAD+ <=> 5,10-Methylenetetrahydrofolate + Ammonia + CO2 + NADH + H+ (R01221, EC 1.4.1.27). Catalysed by glycine cleavage system P protein (glycine dehydrogenase) subunit 1: gcvPA; glycine cleavage system P protein (glycine dehydrogenase) subunit 2: gcvPB; dihydrolipoyl dehydrogenase: lpdA; glycine cleavage system T protein (aminomethyltransferase): gcvT; glycine cleavage system H protein: gcvH (PSDVSF_00280).

## Reaction sequence 4
(1) Oxaloacetate + Acetyl-CoA <=> Citrate. Citrate + CoA <=> Acetyl-CoA + H2O + Oxaloacetate (R00351, EC 2.3.3.1). Catalysed by citrate synthase: gltA (PSDVSF_11900).
(2) Citrate => Isocitrate. Citrate <=> cis-Aconitate + H2O (R01325, EC 4.2.1.3). Catalysed by aconitate hydratase: PSDVSF_19020. Then: Isocitrate <=> cis-Aconitate + H2O (R01900, EC 4.2.1.3). Catalysed by aconitate hydratase: PSDVSF_19020. Alternatively: Citrate <=> Isocitrate (R01324, EC 4.2.1.3). Catalysed by aconitate hydratase: PSDVSF_19020.
(3) Isocitrate => 2-Oxoglutarate. Isocitrate + NADP+ <=> Oxalosuccinate + NADPH + H+ (R01899, EC 1.1.1.42). Catalysed by isocitrate dehydrogenase: icd (PSDVSF_33380). Then: Oxalosuccinate <=> 2-Oxoglutarate + CO2 (R00268, EC 1.1.1.42). Catalysed by isocitrate dehydrogenase: icd. Alternatively: Isocitrate + NADP+ <=> 2-Oxoglutarate + CO2 + NADPH + H+ (R00267, EC 1.1.1.42). Catalysed by isocitrate dehydrogenase: icd.

## Reaction sequence 5 (genes listed for only part of it)
(1) Pyruvate + Thiamin diphosphate => 2-(alpha-Hydroxyethyl)thiamine diphosphate. Reaction R00014. No gene is listed for this step.
(2) 2-(alpha-Hydroxyethyl)thiamine diphosphate + Enzyme N6-(lipoyl)lysine => [Dihydrolipoyllysine-residue acetyltransferase] S-acetyldihydrolipoyllysine + Thiamin diphosphate. Reaction R03270. No gene is listed for this step.
(3) [Dihydrolipoyllysine-residue acetyltransferase] S-acetyldihydrolipoyllysine => Acetyl-CoA + Enzyme N6-(dihydrolipoyl)lysine. Acetyl-CoA + Enzyme N6-(dihydrolipoyl)lysine <=> CoA + [Dihydrolipoyllysine-residue acetyltransferase] S-acetyldihydrolipoyllysine (R02569, EC 2.3.1.12). Catalysed by pyruvate dehydrogenase E2 component (dihydrolipoyllysine-residue acetyltransferase): adhC (PSDVSF_04110).
Alternative to steps 1-3: Pyruvate => Acetyl-CoA. Pyruvate + CoA + NAD+ <=> Acetyl-CoA + CO2 + NADH + H+ (R00209, EC 1.2.1.104). Catalysed by dihydrolipoyl dehydrogenase: lpdA; pyruvate dehydrogenase E2 component (dihydrolipoyllysine-residue acetyltransferase): adhC. Alternatively: 2 Reduced ferredoxin + Acetyl-CoA + CO2 + 2 H+ <=> 2 Oxidized ferredoxin + Pyruvate + CoA (R01196, EC 1.2.7.1, 1.2.7.11). Catalysed by 2-oxoglutarate/2-oxoacid ferredoxin oxidoreductase subunit alpha: PSDVSF_01250, porA (PSDVSF_05130), PSDVSF_22730; 2-oxoglutarate/2-oxoacid ferredoxin oxidoreductase subunit beta: PSDVSF_01260, porB (PSDVSF_05120), PSDVSF_22740; pyruvate-ferredoxin/flavodoxin oxidoreductase: poR_1 (PSDVSF_06180), poR_2 (PSDVSF_10410). Alternatively: Pyruvate + CoA + Oxidized flavodoxin <=> Acetyl-CoA + CO2 + Reduced flavodoxin (R10866, EC 1.2.8.1). Catalysed by pyruvate-ferredoxin/flavodoxin oxidoreductase: poR_1, poR_2.
(4) Enzyme N6-(dihydrolipoyl)lysine => Enzyme N6-(lipoyl)lysine. Enzyme N6-(dihydrolipoyl)lysine + NAD+ <=> Enzyme N6-(lipoyl)lysine + NADH + H+ (R07618, EC 1.8.1.4). Catalysed by dihydrolipoyl dehydrogenase: lpdA.

## Reaction sequence 6
(1) L-Serine => O-Acetyl-L-serine. L-Serine + Acetyl-CoA <=> O-Acetyl-L-serine + CoA (R00586, EC 2.3.1.30). Catalysed by serine O-acetyltransferase: cysE (PSDVSF_03230).
(2) O-Acetyl-L-serine + Hydrogen sulfide => L-Cysteine. O-Acetyl-L-serine + Hydrogen sulfide <=> L-Cysteine + Acetate (R00897, EC 2.5.1.47). Catalysed by cysteine synthase: cysK (PSDVSF_03240), PSDVSF_28160.

## Reaction sequence 7
(1) Acetyl-CoA <=> Acetyl phosphate. Acetyl-CoA + Orthophosphate <=> CoA + Acetyl phosphate (R00230, EC 2.3.1.8). Catalysed by phosphate acetyltransferase: pta (PSDVSF_10450).
(2) Acetyl phosphate <=> Acetate. ATP + Acetate <=> ADP + Acetyl phosphate (R00315, EC 2.7.2.1). Catalysed by acetate kinase: ackA (PSDVSF_10460).

## Reaction sequence 8 (genes listed for only part of it)
(1) CO2 + D-Ribulose 1,5-bisphosphate => 3-Phospho-D-glycerate. Reaction R00024. No gene is listed for this step.
(2) 3-Phospho-D-glycerate <=> 3-Phospho-D-glyceroyl phosphate. Reaction R01512 (pgk), as in step 3 of reaction sequence 1.
(3) 3-Phospho-D-glyceroyl phosphate <=> D-Glyceraldehyde 3-phosphate. Reaction R01061 (gap-2, gap-1), as in step 2 of reaction sequence 1.
(4) D-Glyceraldehyde 3-phosphate <=> Glycerone phosphate. Reaction R01015 (tpiA), as in step 1 of reaction sequence 1.
(5) D-Glyceraldehyde 3-phosphate + Glycerone phosphate <=> D-Fructose 1,6-bisphosphate. D-Fructose 1,6-bisphosphate <=> Glycerone phosphate + D-Glyceraldehyde 3-phosphate (R01068, EC 4.1.2.13). Catalysed by fructose-bisphosphate aldolase, class II: PSDVSF_15200; fructose-bisphosphate aldolase, class I: aroA'_2 (PSDVSF_21410); fructose-bisphosphate aldolase / 2-amino-3,7-dideoxy-D-threo-hept-6-ulosonate synthase: aroA'_1 (PSDVSF_08020), aroA'_3 (PSDVSF_32840).
(6) D-Fructose 1,6-bisphosphate => D-Fructose 6-phosphate. D-Fructose 1,6-bisphosphate + H2O <=> D-Fructose 6-phosphate + Orthophosphate (R00762, EC 3.1.3.11). Catalysed by fructose-1,6-bisphosphatase II: glpX (PSDVSF_20680); fructose-1,6-bisphosphatase I: fbp (PSDVSF_02060).
(7) D-Fructose 6-phosphate + D-Glyceraldehyde 3-phosphate <=> D-Erythrose 4-phosphate + D-Xylulose 5-phosphate. Reaction R01067 (PSDVSF_07550, PSDVSF_20670), as in step 1 of reaction sequence 2.
(8) D-Erythrose 4-phosphate + Glycerone phosphate => Sedoheptulose 1,7-bisphosphate. Sedoheptulose 1,7-bisphosphate <=> Glycerone phosphate + D-Erythrose 4-phosphate (R01829, EC 4.1.2.13). Catalysed by fructose-bisphosphate aldolase, class II: PSDVSF_15200; fructose-bisphosphate aldolase, class I: aroA'_2.
(9) From the product of step 7: D-Erythrose 4-phosphate + D-Fructose 6-phosphate <=> Sedoheptulose 7-phosphate + D-Glyceraldehyde 3-phosphate. Reaction R08575 (PSDVSF_18060), as in step 2 of reaction sequence 2.
(10) From the product of step 8: Sedoheptulose 1,7-bisphosphate => Sedoheptulose 7-phosphate. Reaction R01845. No gene is listed for this step.
(11) Sedoheptulose 7-phosphate + D-Glyceraldehyde 3-phosphate <=> D-Ribose 5-phosphate + D-Xylulose 5-phosphate. Reaction R01641 (PSDVSF_07550, PSDVSF_20670), as in step 3 of reaction sequence 2.
(12) D-Ribose 5-phosphate <=> D-Ribulose 5-phosphate. Reaction R01056 (PSDVSF_20660), as in step 5 of reaction sequence 2.
(13) From the product of step 11: D-Xylulose 5-phosphate <=> D-Ribulose 5-phosphate. Reaction R01529 (rpe), as in step 4 of reaction sequence 2.
(14) D-Ribulose 5-phosphate => D-Ribulose 1,5-bisphosphate. Reaction R01523. No gene is listed for this step.

## Reaction sequence 9 (genes listed for only part of it)
(1) alpha-D-Glucose => alpha-D-Glucose 6-phosphate. Reaction R01786 or R02189 or R09085. No gene is listed for this step.
(2) alpha-D-Glucose 6-phosphate <=> D-Fructose 6-phosphate (R13199, EC 5.3.1.9). Catalysed by glucose-6-phosphate isomerase: pgi (PSDVSF_29360).
(3) D-Fructose 6-phosphate => D-Fructose 1,6-bisphosphate. ATP + D-Fructose 6-phosphate <=> ADP + D-Fructose 1,6-bisphosphate (R00756, EC 2.7.1.11). Catalysed by 6-phosphofructokinase 1: pfkA_1 (PSDVSF_19090), pfkA_2 (PSDVSF_22600).
(4) D-Fructose 1,6-bisphosphate <=> Glycerone phosphate + D-Glyceraldehyde 3-phosphate. Reaction R01068 (PSDVSF_15200, aroA'_2, aroA'_1, aroA'_3), as in step 5 of reaction sequence 8.
(5) Glycerone phosphate <=> D-Glyceraldehyde 3-phosphate. Reaction R01015 (tpiA), as in step 1 of reaction sequence 1.
(6) D-Glyceraldehyde 3-phosphate <=> 3-Phospho-D-glyceroyl phosphate. Reaction R01061 (gap-2, gap-1), as in step 2 of reaction sequence 1.
(7) 3-Phospho-D-glyceroyl phosphate <=> 3-Phospho-D-glycerate. Reaction R01512 (pgk), as in step 3 of reaction sequence 1.
(8) 3-Phospho-D-glycerate <=> 2-Phospho-D-glycerate. Reaction R01518 (gpmA, gpmI, apgM), as in step 4 of reaction sequence 1.
(9) 2-Phospho-D-glycerate <=> Phosphoenolpyruvate. Reaction R00658 (eno), as in step 5 of reaction sequence 1.
(10) Phosphoenolpyruvate => Pyruvate. Reaction R00200 (pyk), as in step 6 of reaction sequence 1.

## Reaction sequence 10 (genes listed for only part of it)
(1) Acetyl-CoA <=> Pyruvate. Reaction R01196 (PSDVSF_01250, porA, PSDVSF_22730, PSDVSF_01260, porB, PSDVSF_22740, poR_1, poR_2), as in the alternative to steps 1-3 of reaction sequence 5. Alternatively: Reaction R10866 (poR_1, poR_2), as in the alternative to steps 1-3 of reaction sequence 5.
(2) Pyruvate => Phosphoenolpyruvate. ATP + Pyruvate + H2O <=> AMP + Phosphoenolpyruvate + Orthophosphate (R00199, EC 2.7.9.2). Catalysed by pyruvate, water dikinase: PSDVSF_03520, PSDVSF_12680, PSDVSF_29530.
(3) Phosphoenolpyruvate => Oxaloacetate. Reaction R00345. No gene is listed for this step.
Alternative to steps 2-3: Pyruvate => Oxaloacetate. ATP + Pyruvate + HCO3- <=> ADP + Orthophosphate + Oxaloacetate (R00344, EC 6.4.1.1). Catalysed by pyruvate carboxylase: PSDVSF_03510.
(4) Oxaloacetate <=> (S)-Malate. Reaction R00342. No gene is listed for this step.
(5) (S)-Malate <=> Fumarate. (S)-Malate <=> Fumarate + H2O (R01082, EC 4.2.1.2). Catalysed by fumarate hydratase subunit alpha: PSDVSF_08260; fumarate hydratase subunit beta: PSDVSF_08250; fumarate hydratase, class II: fumC2 (PSDVSF_22160).
(6) Fumarate <=> Succinate. Reaction R02164 or R00402. No gene is listed for this step.
(7) Succinate <=> Succinyl-CoA. ATP + Succinate + CoA <=> ADP + Orthophosphate + Succinyl-CoA (R00405, EC 6.2.1.5). Catalysed by succinyl-CoA synthetase alpha subunit: sucCD (PSDVSF_03450).
(8) Succinyl-CoA <=> 2-Oxoglutarate. 2 Reduced ferredoxin + Succinyl-CoA + CO2 + 2 H+ <=> 2 Oxidized ferredoxin + 2-Oxoglutarate + CoA (R01197, EC 1.2.7.11, 1.2.7.3). Catalysed by 2-oxoglutarate/2-oxoacid ferredoxin oxidoreductase subunit alpha: PSDVSF_01250, porA, PSDVSF_22730; 2-oxoglutarate/2-oxoacid ferredoxin oxidoreductase subunit beta: PSDVSF_01260, porB, PSDVSF_22740; 2-oxoglutarate ferredoxin oxidoreductase subunit delta: PSDVSF_01240, PSDVSF_22720; 2-oxoglutarate ferredoxin oxidoreductase subunit gamma: PSDVSF_01270, PSDVSF_22750.
(9) 2-Oxoglutarate <=> Isocitrate. Reaction R00267 (icd), as in step 3 of reaction sequence 4.
(10) Isocitrate => cis-Aconitate. Reaction R01900 (PSDVSF_19020), as in step 2 of reaction sequence 4.
(11) cis-Aconitate => Citrate. Reaction R01325 (PSDVSF_19020), as in step 2 of reaction sequence 4.
(12) Citrate => (3S)-Citryl-CoA. Reaction R01322. No gene is listed for this step.
(13) (3S)-Citryl-CoA => Oxaloacetate + Acetyl-CoA. Reaction R00354. No gene is listed for this step.

## Further reactions
Acetyl-CoA => Malonyl-CoA. ATP + Acetyl-CoA + HCO3- <=> ADP + Orthophosphate + Malonyl-CoA (R00742, EC 6.4.1.2). Catalysed by acetyl-CoA carboxylase carboxyl transferase subunit alpha: PSDVSF_01340, PSDVSF_05090.
Hydrogen peroxide => Oxygen. 2 Hydrogen peroxide <=> Oxygen + 2 H2O (R00009, EC 1.11.1.6). Catalysed by catalase: katA (PSDVSF_09970).
Glycine => L-Serine. 5,10-Methylenetetrahydrofolate + Glycine + H2O <=> Tetrahydrofolate + L-Serine (R00945, EC 2.1.2.1). Catalysed by glycine hydroxymethyltransferase: glyA (PSDVSF_16050).
D-Glycerate => 2-Phospho-D-glycerate. D-Glycerate + ATP <=> 2-Phospho-D-glycerate + ADP (R08572, EC 2.7.1.165). Catalysed by glycerate 2-kinase: PSDVSF_10250.
CO2 <=> Formylmethanofuran. Formylmethanofuran + 2 Oxidized ferredoxin + H2O <=> Methanofuran + 2 Reduced ferredoxin + CO2 + 2 H+ (R03015, EC 1.2.7.12). Catalysed by formylmethanofuran dehydrogenase subunit E: PSDVSF_26850, PSDVSF_30650.
Coenzyme M 7-mercaptoheptanoylthreonine-phosphate heterodisulfide => Coenzyme B + Coenzyme M. Coenzyme B + Coenzyme M + 2 Oxidized ferredoxin <=> Coenzyme M 7-mercaptoheptanoylthreonine-phosphate heterodisulfide + 2 Reduced ferredoxin + 2 H+ (R11931, EC 1.8.7.3). Catalysed by heterodisulfide reductase subunit A2: hdrA (PSDVSF_30220); heterodisulfide reductase subunit B2: hdrB (PSDVSF_30230); heterodisulfide reductase subunit C2: hdrC (PSDVSF_30240).
Coenzyme M 7-mercaptoheptanoylthreonine-phosphate heterodisulfide => Coenzyme B + Coenzyme M. Coenzyme B + Coenzyme M + 2 Coenzyme F420 + 2 Reduced ferredoxin + 2 H+ <=> Coenzyme M 7-mercaptoheptanoylthreonine-phosphate heterodisulfide + 2 Reduced coenzyme F420 + 2 Oxidized ferredoxin (R11928, EC 1.8.98.4). Catalysed by heterodisulfide reductase subunit A2: hdrA; heterodisulfide reductase subunit B2: hdrB; heterodisulfide reductase subunit C2: hdrC.
Coenzyme M 7-mercaptoheptanoylthreonine-phosphate heterodisulfide => Coenzyme B + Coenzyme M. Coenzyme B + Coenzyme M + 2 Reduced ferredoxin + 2 H+ <=> Coenzyme M 7-mercaptoheptanoylthreonine-phosphate heterodisulfide + 2 Oxidized ferredoxin + 2 Hydrogen (R11943, EC 1.8.98.5). Catalysed by heterodisulfide reductase subunit A2: hdrA; heterodisulfide reductase subunit B2: hdrB; heterodisulfide reductase subunit C2: hdrC; F420-non-reducing hydrogenase iron-sulfur subunit: PSDVSF_30210.
Coenzyme M 7-mercaptoheptanoylthreonine-phosphate heterodisulfide => Coenzyme B + Coenzyme M. Coenzyme B + Coenzyme M + 2 Reduced ferredoxin + 2 CO2 + 2 H+ <=> Coenzyme M 7-mercaptoheptanoylthreonine-phosphate heterodisulfide + 2 Oxidized ferredoxin + 2 Formate (R11944, EC 1.8.98.6). Catalysed by heterodisulfide reductase subunit A2: hdrA; heterodisulfide reductase subunit B2: hdrB; heterodisulfide reductase subunit C2: hdrC; F420-non-reducing hydrogenase iron-sulfur subunit: PSDVSF_30210.
Acetate => Acetyl-CoA. ATP + Acetate + CoA <=> AMP + Diphosphate + Acetyl-CoA (R00235, EC 6.2.1.1). Catalysed by acetyl-CoA synthetase: acsA (PSDVSF_19130), acs (PSDVSF_25510), PSDVSF_26940.
CO2 <=> CO. CO + H2O + 2 Oxidized ferredoxin <=> CO2 + 2 Reduced ferredoxin + 2 H+ (R07157, EC 1.2.7.4). Catalysed by anaerobic carbon-monoxide dehydrogenase iron sulfur subunit: PSDVSF_04420; anaerobic carbon-monoxide dehydrogenase catalytic subunit: cooS (PSDVSF_24750).
CO2 => Formate. Formate + NADP+ <=> CO2 + NADPH + H+ (R00134, EC 1.17.1.10). Catalysed by formate dehydrogenase (NADP+) beta subunit: PSDVSF_06760.
CO2 => Formate. CO2 + Hydrogen <=> Formate (R12754, EC 1.17.98.5, 1.17.98.-). Catalysed by iron hydrogenase HydA2: hydA_1 (PSDVSF_13980); FeS-containing electron transfer protein: hydN1 (PSDVSF_13970), hydN2 (PSDVSF_13990).
10-Formyltetrahydrofolate => 5,10-Methenyltetrahydrofolate. 5,10-Methenyltetrahydrofolate + H2O <=> 10-Formyltetrahydrofolate + H+ (R01655, EC 3.5.4.9). Catalysed by methylenetetrahydrofolate dehydrogenase (NADP+) / methenyltetrahydrofolate cyclohydrolase: folD (PSDVSF_24590).
5,10-Methenyltetrahydrofolate => 5,10-Methylenetetrahydrofolate. 5,10-Methylenetetrahydrofolate + NADP+ <=> 5,10-Methenyltetrahydrofolate + NADPH (R01220, EC 1.5.1.5). Catalysed by methylenetetrahydrofolate dehydrogenase (NADP+) / methenyltetrahydrofolate cyclohydrolase: folD.
5,10-Methylenetetrahydrofolate => 5-Methyltetrahydrofolate. 5-Methyltetrahydrofolate + NAD+ <=> 5,10-Methylenetetrahydrofolate + NADH + H+ (R07168, EC 1.5.1.54). Catalysed by methylenetetrahydrofolate reductase (NADH): metF_1 (PSDVSF_06930), metF_2 (PSDVSF_30760).
(S)-Malate <=> Pyruvate + CO2. (S)-Malate + NADP+ <=> Pyruvate + CO2 + NADPH + H+ (R00216, EC 1.1.1.40). Catalysed by malate dehydrogenase (oxaloacetate-decarboxylating)(NADP+): PSDVSF_19740.
O-Phospho-L-serine => L-Serine. O-Phospho-L-serine + H2O <=> L-Serine + Orthophosphate (R00582, EC 3.1.3.3). Catalysed by phosphoserine phosphatase: PSDVSF_18440.
D-Ribose 5-phosphate <=> 5-Phospho-alpha-D-ribose 1-diphosphate. ATP + D-Ribose 5-phosphate <=> AMP + 5-Phospho-alpha-D-ribose 1-diphosphate (R01049, EC 2.7.6.1). Catalysed by ribose-phosphate pyrophosphokinase: prsA (PSDVSF_32560).
D-Glyceraldehyde => D-Glycerate. D-Glyceraldehyde + H2O + Oxidized ferredoxin <=> D-Glycerate + H+ + Reduced ferredoxin (R08571, EC 1.2.7.5). Catalysed by aldehyde:ferredoxin oxidoreductase: aor (PSDVSF_06780), PSDVSF_10650.
2-Oxoglutarate => Succinyl-CoA. 2-Oxoglutarate + CoA + NAD+ <=> Succinyl-CoA + CO2 + NADH + H+ (R08549, EC 1.2.1.105). Catalysed by dihydrolipoyl dehydrogenase: lpdA.
alpha-D-Glucose 6-phosphate <=> beta-D-Fructose 6-phosphate (R02740, EC 5.3.1.9). Catalysed by glucose-6-phosphate isomerase: pgi.
L-Serine => Ammonia + Pyruvate. L-Serine <=> Pyruvate + Ammonia (R00220, EC 4.3.1.17). Catalysed by L-serine dehydratase: PSDVSF_01460.
Formylmethanofuran => Formate. Formylmethanofuran + H2O <=> Formate + Methanofuran (R08060, EC 1.2.7.12). Catalysed by formylmethanofuran dehydrogenase subunit E: PSDVSF_26850, PSDVSF_30650.
Formate => CO2. Formate + NAD+ <=> H+ + CO2 + NADH (R00519, EC 1.17.1.9). Catalysed by formate dehydrogenase major subunit: fdnG-3 (PSDVSF_03990), fdhA_1 (PSDVSF_29810), fdnG-1 (PSDVSF_31560), fdhA_2 (PSDVSF_31740); formate dehydrogenase iron-sulfur subunit: PSDVSF_04000, PSDVSF_14850, PSDVSF_29800, PSDVSF_31550, PSDVSF_31750; formate dehydrogenase subunit gamma: fdoI (PSDVSF_25580).

Name of this pathway: Carbon metabolism - Pseudodesulfovibrio sediminis
KEGG pathway psef01200
Class: Pathway map

Carbon metabolism is the most basic aspect of life. This map presents an overall view of central carbon metabolism, where the number of carbons is shown for each compound denoted by a circle, excluding a cofactor (CoA, CoM, THF, or THMPT) that is replaced by an asterisk. The map contains carbon utilization pathways of glycolysis (map00010), pentose phosphate pathway (map00030), and citrate cycle (map00020), and six known carbon fixation pathways (map00710 and map00720) as well as some pathways of methane metabolism (map00680). The six carbon fixation pathways are: (1) reductive pentose phosphate cycle (Calvin cycle) in plants and cyanobacteria that perform oxygenic photosynthesis, (2) reductive citrate cycle in photosynthetic green sulfur bacteria and some chemolithoautotrophs, (3) 3-hydroxypropionate bi-cycle in photosynthetic green nonsulfur bacteria, two variants of 4-hydroxybutyrate pathways in Crenarchaeota called (4) hydroxypropionate-hydroxybutyrate cycle and (5) dicarboxylate-hydroxybutyrate cycle, and (6) reductive acetyl-CoA pathway in methanogenic bacteria.

## Modules complete in this genome
Cysteine biosynthesis, serine => cysteine (M00021)
Citrate cycle, first carbon oxidation, oxaloacetate => 2-oxoglutarate (M00010)
Glycolysis, core module involving three-carbon compounds (M00002)
PRPP biosynthesis, ribose-5P => PRPP (M00005)
Pentose phosphate pathway, non-oxidative phase, fructose-6P => ribose-5P (M00007)
Glycine cleavage system (M00621)
Phosphate acetyltransferase-acetate kinase pathway, acetyl-CoA => acetate (M00579)
Pyruvate oxidation, pyruvate => acetyl-CoA (M00307)
